Cardiolipin Biosynthesis CL(18:0/18:1(9Z)/22:5(7Z,10Z,13Z,16Z,19Z)/18:1(11Z)) (SMP0028196, PW029073)

Organism: Homo sapiens
Category: Metabolite Pathway / Metabolic

Summary
Cardiolipin (CL) is an important component of the inner mitochondrial membrane where it constitutes about 20% of the total lipid composition. It is essential for the optimal function of numerous enzymes that are involved in mitochondrial energy metabolism. (Wikipedia) Cardiolipin biosynthesis occurs mainly in the mitochondria, but there also exists an alternative synthesis route for CDP-diacylglycerol that takes place in the endoplasmic reticulum. This second route may supplement this pathway. All membrane-localized enzymes are coloured dark green in the image. First, dihydroxyacetone phosphate (or glycerone phosphate) from glycolysis is used by the cytosolic enzyme glycerol-3-phosphate dehydrogenase [NAD(+)] to synthesize sn-glycerol 3-phosphate. Second, the mitochondrial outer membrane enzyme glycerol-3-phosphate acyltransferase esterifies an acyl-group to the sn-1 position of sn-glycerol 3-phosphate to form 1-acyl-sn-glycerol 3-phosphate (lysophosphatidic acid or LPA). Third, the enzyme 1-acyl-sn-glycerol-3-phosphate acyltransferase converts LPA into phosphatidic acid (PA or 1,2-diacyl-sn-glycerol 3-phosphate) by esterifying an acyl-group to the sn-2 position of the glycerol backbone. PA is then transferred to the inner mitochondrial membrane to continue cardiolipin synthesis. Fourth, magnesium-dependent phosphatidate cytidylyltransferase catalyzes the conversion of PA into CDP-diacylglycerol. Fifth, CDP-diacylglycerol--glycerol-3-phosphate 3-phosphatidyltransferase synthesizes phosphatidylglycerophosphate (PGP). Sixth, phosphatidylglycerophosphatase and protein-tyrosine phosphatase dephosphorylates PGP to form phosphatidylglycerol (PG). Last, cardiolipin synthase catalyzes the synthesis of cardiolipin by transferring a phosphatidyl group from a second CDP-diacylglycerol to PG. It requires a divalent metal cation cofactor.

Reactions
1. NADH + Dihydroxyacetone phosphate + Hydrogen Ion => NAD + Glycerol 3-phosphate; catalysed by Glycerol-3-phosphate dehydrogenase [NAD(+)], cytoplasmic (GPD1)
2. Stearoyl-CoA + Glycerol 3-phosphate => Coenzyme A + LPA(18:0/0:0); catalysed by Glycerol-3-phosphate acyltransferase 1, mitochondrial (GPAM)
3. LPA(18:0/0:0) + Oleoyl-CoA => Coenzyme A + PA(18:0/18:1(9Z)); catalysed by 1-acyl-sn-glycerol-3-phosphate acyltransferase epsilon (AGPAT5)
4. Cytidine triphosphate + PA(18:0/18:1(9Z)) => CDP-DG(18:0/18:1(9Z)) + Pyrophosphate; catalysed by Phosphatidate cytidylyltransferase 2 (CDS2); EC 2.7.7.41
5. CDP-DG(18:0/18:1(9Z)) + Glycerol 3-phosphate => Cytidine monophosphate + PGP(18:0/18:1(9Z)); catalysed by CDP-diacylglycerol--glycerol-3-phosphate 3-phosphatidyltransferase, mitochondrial (PGS1); EC 2.7.8.5
6. Water + PGP(18:0/18:1(9Z)) => PG(18:0/18:1(9Z)) + Phosphate; catalysed by Phosphatidylglycerophosphatase and protein-tyrosine phosphatase 1 (PTPMT1)
7. PG(18:0/18:1(9Z)) + CDP-DG(22:5(7Z,10Z,13Z,16Z,19Z)/18:1(11Z)) => Cytidine monophosphate + CL(18:0/18:1(9Z)/22:5(7Z,10Z,13Z,16Z,19Z)/18:1(11Z)); catalysed by Cardiolipin synthase (CRLS1)

Linked pathways
Glycolysis via Dihydroxyacetone phosphate

Proteins
Phosphatidate cytidylyltransferase 2 (CDS2, O95674); Cardiolipin synthase (CRLS1, Q9UJA2); CDP-diacylglycerol--glycerol-3-phosphate 3-phosphatidyltransferase, mitochondrial (PGS1, Q32NB8); Glycerol-3-phosphate acyltransferase 1, mitochondrial (GPAM, Q9HCL2); Glycerol-3-phosphate dehydrogenase [NAD(+)], cytoplasmic (GPD1, P21695); Phosphatidylglycerophosphatase and protein-tyrosine phosphatase 1 (PTPMT1, Q8WUK0); 1-acyl-sn-glycerol-3-phosphate acyltransferase epsilon (AGPAT5, Q9NUQ2)

Metabolites
CDP-DG(18:0/18:1(9Z)); CDP-DG(22:5(7Z,10Z,13Z,16Z,19Z)/18:1(11Z)); CL(18:0/18:1(9Z)/22:5(7Z,10Z,13Z,16Z,19Z)/18:1(11Z)); Coenzyme A; Cytidine monophosphate; Cytidine triphosphate; Dihydroxyacetone phosphate; Glycerol 3-phosphate; Hydrogen Ion; LPA(18:0/0:0); NAD; NADH; Oleoyl-CoA; PA(18:0/18:1(9Z)); PG(18:0/18:1(9Z)); PGP(18:0/18:1(9Z)); Phosphate; Pyrophosphate; Stearoyl-CoA; Water

References
PMID 16678169, PMID 21173190, PMID 22409430, PMID 18238778, PMID 16460752, PMID 24549054, PMID 7772607, PMID 14702039, PMID 17974005